AGORA2 Escherichia coli 97 0246: Fatty acid biosynthesis
Organism: Escherichia coli 97 0246
3 reactions and 2 genes.

1. 3-Hydroxy-OPC4-CoA :NAD+ Oxidoreductase (HOPC4OR)
   3-Hydroxy-OPC4-CoA + NAD+ <-> 3-Oxo-OPC4-CoA + H+ + NADH  (cytosol)
   Genes: EC970246_RS08755 or EC970246_RS18035

2. 3-Hydroxy-OPC6-CoA:NAD+ Oxidoreductase (HOPC6OR)
   3-Hydroxy-OPC6-CoA + NAD+ <-> 3-Oxo-OPC6-CoA + H+ + NADH  (cytosol)
   Genes: EC970246_RS08755 or EC970246_RS18035

3. 3-Hydroxy-OPC8-CoA:NAD+ Oxidoreductase (HOPC8OR)
   3-Hydroxy-OPC8-CoA + NAD+ <-> 3-Oxo-OPC8-CoA + H+ + NADH  (cytosol)
   Genes: EC970246_RS18035 or EC970246_RS08755

Genes: EC970246_RS08755, EC970246_RS18035